GCA_001025215.1 (dienerlab/2026_strain_course): (aminomethyl)phosphonate degradation
Organism: an organism or community that the file does not name
6 reactions and 2 genes.

1. diphosphate phosphohydrolase (rxn00001_c0), EC 3.6.1.1
   H2O + PPi → 2 Phosphate + H+  (cytosol)
   Genes: AP012330_1_1582
   KEGG R00004; MetaNetX MNXR100808

2. Triphosphate phosphohydrolase (rxn00106_c0), EC 3.6.1.1
   H2O + Triphosphate → PPi + Phosphate + H+  (cytosol)
   Genes: AP012330_1_1582
   KEGG R00138; MetaNetX MNXR103069

3. AMP:diphosphate phospho-D-ribosyltransferase (rxn00139_c0), EC 2.4.2.7
   PRPP + Adenine → PPi + H+ + AMP  (cytosol)
   Genes: AP012330_1_966
   KEGG R00190; MetaNetX MNXR95482

4. GMP:diphosphate 5-phospho-alpha-D-ribosyltransferase (rxn00915_c0), EC 2.4.2.22
   PRPP + Guanine → PPi + H+ + GMP  (cytosol)
   Genes: AP012330_1_966
   KEGG R01229; MetaNetX MNXR100409

5. 1-(5'-Phosphoribosyl)-5-amino-4-imidazolecarboxamide:pyrophosphate phosphoribosyltransferase (rxn03039_c0), EC 2.4.2.7
   PRPP + 5-Amino-4-imidazolecarboxyamide → PPi + H+ + AICAR  (cytosol)
   Genes: AP012330_1_966
   KEGG R04378; MetaNetX MNXR95483

6. adenine phosphoribosyltransferase (rxn12778_c0), EC 2.4.2.7
   PPi + H+ + AICAR ⇌ PRPP + C04051  (cytosol)
   Genes: AP012330_1_966
   KEGG R04378; MetaNetX MNXR95483

Genes: AP012330_1_1582, AP012330_1_966